Aromatic Compounds Degradation, Gallic acid Metabolism in an organism or community that the file does not name
Subsystem of 12633 (SBRG/Pseudomonas_putida_GEMs), a genome-scale metabolic model of an organism or community that the file does not name. It holds 4 reactions and 5 genes.
The model file names no subsystems; reactions are grouped by the subsystem or pathway that their identifiers have in BiGG, VMH, KEGG or MetaCyc, so a group may be only a fragment of its pathway.

- Gallic acid + O2 → 2 H+ + 4-oxalomesaconate (keto form) in the cytosol. Gallic acid dioxygenase, encoded by glllA.
- 4-oxalomesaconate (keto form) ⇌ 4-Carboxy-2-hydroxyhexa-2,4-dienedioate in the cytosol. 4 oxalmesaconate isomerase (EC 5.3.3.10), encoded by 12633_02715.
- H2O + 4-Carboxy-2-hydroxyhexa-2,4-dienedioate → 4-oxalcitromalate in the cytosol. 4 oxalmesaconate hydratase (EC 4.2.1.80), encoded by gllB or 12633_02713.
- 4-oxalcitromalate → Oxaloacetate + Pyruvate in the cytosol. 4 oxalcitromalate aldolase (EC 4.1.3.17), encoded by PP_2514.

Genes: glllA, PP_2514, gllB, 12633_02713, 12633_02715